Glucosinolate biosynthesis in Anaerolinea thermolimosa
Subsystem of 229919.9 (emmamglass/ProbioticsAndWomensHealth), a genome-scale metabolic model of Anaerolinea thermolimosa. It holds 6 reactions and 2 genes.
The model file names no subsystems; reactions are grouped by the subsystem or pathway that their identifiers have in BiGG, VMH, KEGG or MetaCyc, so a group may be only a fragment of its pathway.
Identifiers like atm:ANT_08220 are KEGG genes, often of other species, which seem to stand in for this genome's matching genes.

1. 2-(2'-methylthio)ethylmalate hydroxymutase (rxn13975_c), EC 5.4.4.-
   2-(2'-Methylthio)ethylmalate ⇌ 3-(2'-Methylthio)ethylmalate  (cytosol)
   Genes: atm:ANT_08220 or atm:ANT_03310

2. 2-(3'-methylthio)heptylmalate hydroxymutase (rxn14156_c), EC 5.4.4.-
   2-(7'-Methylthio)heptylmalate ⇌ 3-(7'-Methylthio)heptylmalate  (cytosol)
   Genes: atm:ANT_08220 or atm:ANT_03310

3. 2-(3'-methylthio)butylmalate hydroxymutase (rxn14059_c), EC 5.4.4.-
   2-(4'-Methylthio)butylmalate ⇌ 3-(4'-Methylthio)butylmalate  (cytosol)
   Genes: atm:ANT_08220 or atm:ANT_03310

4. 2-(3'-methylthio)pentylmalate hydroxymutase (rxn14278_c), EC 5.4.4.-
   2-(5'-Methylthio)pentylmalate ⇌ 3-(5'-Methylthio)pentylmalate  (cytosol)
   Genes: atm:ANT_08220 or atm:ANT_03310

5. 2-(3'-methylthio)hexylmalate hydroxymutase (rxn13995_c), EC 5.4.4.-
   2-(6'-Methylthio)hexylmalate ⇌ 3-(6'-Methylthio)hexylmalate  (cytosol)
   Genes: atm:ANT_08220 or atm:ANT_03310

6. 2-(3'-methylthio)propylmalate hydroxymutase (rxn14248_c), EC 5.4.4.-
   2-(3'-Methylthio)propylmalate ⇌ 3-(3'-Methylthio)propylmalate  (cytosol)
   Genes: atm:ANT_08220 or atm:ANT_03310